Pathway: Biosynthesis of nucleotide sugars - Methanococcus maripaludis KA1
KEGG pathway mmak01250
Organism: Methanococcus maripaludis KA1 (Prokaryotes > Archaea > Methanobacteriota > Methanococcus)
Genes are placed on KEGG's reference pathway by orthology. The organism may not use every step.
Class: Pathway map

## UDP-GlcNAc biosynthesis, prokaryotes, Fru-6P => UDP-GlcNAc (module M00909, complete in this genome)
Step 1: D-Fructose 6-phosphate => D-Glucosamine 6-phosphate. L-Glutamine + D-Fructose 6-phosphate <=> L-Glutamate + D-Glucosamine 6-phosphate (R00768, EC 2.6.1.16). Catalysed by glutamine---fructose-6-phosphate transaminase (isomerizing): glmS (MMKA1_19120).
Step 2: D-Glucosamine 6-phosphate => alpha-D-Glucosamine 1-phosphate. alpha-D-Glucosamine 1-phosphate <=> D-Glucosamine 6-phosphate (R02060, EC 5.4.2.10). Catalysed by phosphoglucosamine mutase: MMKA1_12560.
Step 3: alpha-D-Glucosamine 1-phosphate => N-Acetyl-alpha-D-glucosamine 1-phosphate. Acetyl-CoA + alpha-D-Glucosamine 1-phosphate <=> CoA + N-Acetyl-alpha-D-glucosamine 1-phosphate (R05332, EC 2.3.1.157). Catalysed by UDP-N-acetylglucosamine diphosphorylase / glucose-1-phosphate thymidylyltransferase / UDP-N-acetylgalactosamine diphosphorylase / glucosamine-1-phosphate N-acetyltransferase / galactosamine-1-phosphate N-acetyltransferase: MMKA1_12550.
Step 4: N-Acetyl-alpha-D-glucosamine 1-phosphate => UDP-N-acetyl-alpha-D-glucosamine. UTP + N-Acetyl-alpha-D-glucosamine 1-phosphate <=> Diphosphate + UDP-N-acetyl-alpha-D-glucosamine (R00416, EC 2.7.7.23). Catalysed by UDP-N-acetylglucosamine diphosphorylase / glucose-1-phosphate thymidylyltransferase / UDP-N-acetylgalactosamine diphosphorylase / glucosamine-1-phosphate N-acetyltransferase / galactosamine-1-phosphate N-acetyltransferase: MMKA1_12550.

## GDP-Man biosynthesis, Fru-6P => GDP-Man (module M01000, complete in this genome)
Step 1: D-Fructose 6-phosphate <=> D-Mannose 6-phosphate. D-Mannose 6-phosphate <=> D-Fructose 6-phosphate (R00772, EC 5.3.1.8). Catalysed by mannose-1-phosphate guanylyltransferase / mannose-6-phosphate isomerase: MMKA1_12580.
Step 2: D-Mannose 6-phosphate <=> D-Mannose 1-phosphate (R01818, EC 5.4.2.8). Catalysed by phosphomannomutase: algC (MMKA1_15960).
Step 3: D-Mannose 1-phosphate => GDP-mannose. GTP + D-Mannose 1-phosphate <=> Diphosphate + GDP-mannose (R00885, EC 2.7.7.13). Catalysed by mannose-1-phosphate guanylyltransferase / mannose-6-phosphate isomerase: MMKA1_12580.

## UDP-ManNAcA biosynthesis, UDP-GlcNAc => UDP-ManNAcA (module M01014, complete in this genome)
Step 1: UDP-N-acetyl-alpha-D-glucosamine <=> UDP-N-acetyl-D-mannosamine (R00420, EC 5.1.3.14). Catalysed by UDP-N-acetylglucosamine 2-epimerase (non-hydrolysing): MMKA1_07580.
Step 2: UDP-N-acetyl-D-mannosamine => UDP-N-acetyl-D-mannosaminouronate. UDP-N-acetyl-D-mannosamine + 2 NAD+ + H2O <=> UDP-N-acetyl-D-mannosaminouronate + 2 NADH + 2 H+ (R03317, EC 1.1.1.336). Catalysed by UDP-N-acetyl-D-mannosaminuronic acid dehydrogenase: epsD (MMKA1_07590).

## ADP-LDmanHep biosynthesis, sedoheptulose-7P => ADP-LDmanHep (module M00064, partly present)
Step 1: Sedoheptulose 7-phosphate <=> D-glycero-beta-D-manno-Heptose 7-phosphate (R05645, EC 5.3.1.28). Catalysed by D-sedoheptulose 7-phosphate isomerase: MMKA1_03890.
Step 2: D-glycero-beta-D-manno-Heptose 7-phosphate => D-glycero-beta-D-manno-Heptose 1,7-bisphosphate. Reaction R05646. No gene is listed for this step.
Step 3: D-glycero-beta-D-manno-Heptose 1,7-bisphosphate => D-glycero-beta-D-manno-Heptose 1-phosphate. D-glycero-beta-D-manno-Heptose 1,7-bisphosphate + H2O <=> D-glycero-beta-D-manno-Heptose 1-phosphate + Orthophosphate (R05647, EC 3.1.3.82). Catalysed by D-glycero-D-manno-heptose 1,7-bisphosphate phosphatase: MMKA1_03860.
Step 4: D-glycero-beta-D-manno-Heptose 1-phosphate => ADP-D-glycero-beta-D-manno-heptose. ATP + D-glycero-beta-D-manno-Heptose 1-phosphate <=> Diphosphate + ADP-D-glycero-beta-D-manno-heptose (R05644, EC 2.7.7.70). Catalysed by D-glycero-beta-D-manno-heptose 1-phosphate adenylyltransferase: MMKA1_03880.
Step 5: ADP-D-glycero-beta-D-manno-heptose <=> ADP-L-glycero-beta-D-manno-heptose (R05176, EC 5.1.3.20). Catalysed by ADP-L-glycero-D-manno-heptose 6-epimerase: MMKA1_03850.

## UDP-GalNAc biosynthesis, Fru-6P => UDP-GalNAc (module M01002, partly present)
Step 1: D-Fructose 6-phosphate => D-Glucosamine 6-phosphate. Reaction R00768 (glmS), as in step 1 of module M00909.
Step 2: D-Glucosamine 6-phosphate <=> D-Galactosamine 6-phosphate. Reaction R12220. No gene is listed for this step.
Step 3: D-Galactosamine 6-phosphate => alpha-D-Galactosamine 1-phosphate. Reaction R12221. No gene is listed for this step.
Step 4: alpha-D-Galactosamine 1-phosphate => N-Acetyl-alpha-D-galactosamine 1-phosphate. Acetyl-CoA + alpha-D-Galactosamine 1-phosphate <=> CoA + N-Acetyl-alpha-D-galactosamine 1-phosphate (R12242, EC 2.3.1.276). Catalysed by UDP-N-acetylglucosamine diphosphorylase / glucose-1-phosphate thymidylyltransferase / UDP-N-acetylgalactosamine diphosphorylase / glucosamine-1-phosphate N-acetyltransferase / galactosamine-1-phosphate N-acetyltransferase: MMKA1_12550.
Step 5: N-Acetyl-alpha-D-galactosamine 1-phosphate => UDP-N-acetyl-D-galactosamine. UTP + N-Acetyl-alpha-D-galactosamine 1-phosphate <=> Diphosphate + UDP-N-acetyl-D-galactosamine (R10183, EC 2.7.7.83). Catalysed by UDP-N-acetylglucosamine diphosphorylase / glucose-1-phosphate thymidylyltransferase / UDP-N-acetylgalactosamine diphosphorylase / glucosamine-1-phosphate N-acetyltransferase / galactosamine-1-phosphate N-acetyltransferase: MMKA1_12550.

## GDP-DDmanHep biosynthesis, sedoheptulose-7P => GDP-DDmanHep (module M01028, partly present)
Step 1: Sedoheptulose 7-phosphate <=> D-glycero-alpha-D-manno-Heptose 7-phosphate (R09769, EC 5.3.1.28). Catalysed by D-sedoheptulose 7-phosphate isomerase: MMKA1_03890.
Step 2: D-glycero-alpha-D-manno-Heptose 7-phosphate => D-glycero-alpha-D-manno-Heptose 1,7-bisphosphate. Reaction R09770. No gene is listed for this step.
Step 3: D-glycero-alpha-D-manno-Heptose 1,7-bisphosphate => D-glycero-alpha-D-manno-Heptose 1-phosphate. D-glycero-alpha-D-manno-Heptose 1,7-bisphosphate + H2O <=> D-glycero-alpha-D-manno-Heptose 1-phosphate + Orthophosphate (R09771, EC 3.1.3.83). Catalysed by D-glycero-D-manno-heptose 1,7-bisphosphate phosphatase: MMKA1_03860.
Step 4: D-glycero-alpha-D-manno-Heptose 1-phosphate => GDP-D-glycero-alpha-D-manno-heptose. Reaction R09772. No gene is listed for this step.

## Further reactions
  D-Glucose 1-phosphate => dTDP-glucose. dTTP + D-Glucose 1-phosphate <=> Diphosphate + dTDP-glucose (R02328, EC 2.7.7.24). Catalysed by UDP-N-acetylglucosamine diphosphorylase / glucose-1-phosphate thymidylyltransferase / UDP-N-acetylgalactosamine diphosphorylase / glucosamine-1-phosphate N-acetyltransferase / galactosamine-1-phosphate N-acetyltransferase: MMKA1_12550.
  D-Glucose 1-phosphate => UDP-glucose. UTP + D-Glucose 1-phosphate <=> Diphosphate + UDP-glucose (R00289, EC 2.7.7.9). Catalysed by UTP--glucose-1-phosphate uridylyltransferase: MMKA1_12630.
  UDP-glucose => UDP-glucuronate. UDP-glucose + H2O + 2 NAD+ <=> UDP-glucuronate + 2 NADH + 2 H+ (R00286, EC 1.1.1.22). Catalysed by UDPglucose 6-dehydrogenase: MMKA1_03610.
  2,4-Diacetamido-2,4,6-trideoxy-D-mannopyranose => N,N'-Diacetyllegionaminate. 2,4-Diacetamido-2,4,6-trideoxy-D-mannopyranose + Phosphoenolpyruvate + H2O <=> N,N'-Diacetyllegionaminate + Orthophosphate (R10304, EC 2.5.1.101). Catalysed by N,N'-diacetyllegionaminate synthase: MMKA1_03760.
  UDP-glucose <=> UDP-alpha-D-galactose (R00291, EC 5.1.3.2). Catalysed by UDP-glucose 4-epimerase: MMKA1_12620.
  alpha-D-Glucose 6-phosphate <=> D-Fructose 6-phosphate (R13199, EC 5.3.1.9). Catalysed by glucose-6-phosphate isomerase: pgi (MMKA1_15200).

## Modules complete in this genome
  UDP-GlcNAc biosynthesis, prokaryotes, Fru-6P => UDP-GlcNAc (M00909)
  UDP-ManNAcA biosynthesis, UDP-GlcNAc => UDP-ManNAcA (M01014)
  GDP-Man biosynthesis, Fru-6P => GDP-Man (M01000)
